Cardiolipin Biosynthesis CL(20:4(5Z,8Z,11Z,14Z)/20:2(11Z,14Z)/20:3(11Z,14Z,17Z)/22:5(4Z,7Z,10Z,13Z,16Z)) (SMP0247099)

Organism: Homo sapiens
Category: Metabolite Pathway / Metabolic

Reactions among these elements
1. Dihydroxyacetone phosphate + NADH => Glycerol 3-phosphate + NAD; catalyst: Glycerol-3-phosphate dehydrogenase [NAD(+)], cytoplasmic (GPD1)
2. Arachidonyl-CoA + Glycerol 3-phosphate => Coenzyme A + LysoPA(20:4(5Z,8Z,11Z,14Z)/0:0); catalyst: Glycerol-3-phosphate acyltransferase (GPAM)
3. LysoPA(20:4(5Z,8Z,11Z,14Z)/0:0) + Eicosadienoyl-CoA => PA(20:4(5Z,8Z,11Z,14Z)/20:2(11Z,14Z)) + Coenzyme A; catalyst: 1-Acyl-sn-glycerol-3-phosphate acyltransferase epsilon (AGPAT5)
4. Cytidine triphosphate + PA(20:4(5Z,8Z,11Z,14Z)/20:2(11Z,14Z)) => Pyrophosphate + CDP-DG(20:4(5Z,8Z,11Z,14Z)/20:2(11Z,14Z)); catalyst: Phosphatidate cytidylyltransferase 2 (CDS2)
5. CDP-DG(20:4(5Z,8Z,11Z,14Z)/20:2(11Z,14Z)) + Glycerol 3-phosphate => PGP(20:4(5Z,8Z,11Z,14Z)/20:2(11Z,14Z)) + Cytidine monophosphate; catalyst: CDP-diacylglycerol--glycerol-3-phosphate 3-phosphatidyltransferase, mitochondrial (PGS1)

Proteins
Glycerol-3-phosphate dehydrogenase [NAD(+)], cytoplasmic (GPD1, P21695); 1-Acyl-sn-glycerol-3-phosphate acyltransferase epsilon (AGPAT5, Q9NUQ2); Phosphatidate cytidylyltransferase 2 (CDS2, O95674); CDP-diacylglycerol--glycerol-3-phosphate 3-phosphatidyltransferase, mitochondrial (PGS1, Q32NB8); Phosphatidylglycerophosphatase and protein-tyrosine phosphatase 1 (PTPMT1, Q8WUK0); Cardiolipin synthase (CRLS1, Q9UJA2); Glycerol-3-phosphate acyltransferase

Genes in the diagram
GPAM

Metabolites
Arachidonyl-CoA; CDP-DG(20:4(5Z,8Z,11Z,14Z)/20:2(11Z,14Z)); Coenzyme A; Cytidine monophosphate; Cytidine triphosphate; Dihydroxyacetone phosphate; Eicosadienoyl-CoA; Glycerol 3-phosphate; Hydrogen Ion; LysoPA(20:4(5Z,8Z,11Z,14Z)/0:0); NAD; NADH; PA(20:4(5Z,8Z,11Z,14Z)/20:2(11Z,14Z)); PG(16:0/16:0); PGP(20:4(5Z,8Z,11Z,14Z)/20:2(11Z,14Z)); Phosphate; Pyrophosphate; Water

Description
Cardiolipin (CL) is an important component of the inner mitochondrial membrane where it constitutes about 20% of the total lipid composition. It is essential for the optimal function of numerous enzymes that are involved in mitochondrial energy metabolism (Wikipedia). Cardiolipin biosynthesis occurs mainly in the mitochondria, but there also exists an alternative synthesis route for CDP-diacylglycerol that takes place in the endoplasmic reticulum. This second route may supplement this pathway. All membrane-localized enzymes are coloured dark green in the image. First, dihydroxyacetone phosphate (or glycerone phosphate) from glycolysis is used by the cytosolic enzyme glycerol-3-phosphate dehydrogenase [NAD(+)] to synthesize sn-glycerol 3-phosphate. Second, the mitochondrial outer membrane enzyme glycerol-3-phosphate acyltransferase esterifies an acyl-group to the sn-1 position of sn-glycerol 3-phosphate to form 1-acyl-sn-glycerol 3-phosphate (lysophosphatidic acid or LPA). Third, the enzyme 1-acyl-sn-glycerol-3-phosphate acyltransferase converts LPA into phosphatidic acid (PA or 1,2-diacyl-sn-glycerol 3-phosphate) by esterifying an acyl-group to the sn-2 position of the glycerol backbone. PA is then transferred to the inner mitochondrial membrane to continue cardiolipin synthesis. Fourth, magnesium-dependent phosphatidate cytidylyltransferase catalyzes the conversion of PA into CDP-diacylglycerol. Fifth, CDP-diacylglycerol--glycerol-3-phosphate 3-phosphatidyltransferase synthesizes phosphatidylglycerophosphate (PGP). Sixth, phosphatidylglycerophosphatase and protein-tyrosine phosphatase dephosphorylates PGP to form phosphatidylglycerol (PG). Last, cardiolipin synthase catalyzes the synthesis of cardiolipin by transferring a phosphatidyl group from a second CDP-diacylglycerol to PG. It requires a divalent metal cation cofactor.

References
PMID 16678169, PMID 21173190, PMID 22409430, PMID 18238778, PMID 16460752, PMID 24549054, PMID 7772607, PMID 14702039, PMID 17974005